Xylene degradation in Corynebacterium diphtheriae (strain 241)
Subsystem of Path2Models BMID000000142050, a genome-scale metabolic model of Corynebacterium diphtheriae (strain 241). It holds 3 reactions and 1 gene.
The model assigns no subsystems; reactions are grouped by the KEGG pathway of their KEGG reaction, so a group may be only a fragment of its pathway. Arrows are two-way because the pipeline did not curate directions.

- H(+) + NADH(2-) + acetyl-CoA(4-) <-> CoA + acetaldehyde + NAD(+) in the intracellular. acetaldehyde:NAD+ oxidoreductase (CoA-acetylating) (EC 1.2.1.10), encoded by MetaCyc_GHE3_2059_MONOMER.
- 2-Hydroxy-cis-hex-2,4-dienoate + H2O <-> 4-hydroxy-2-oxohexanoate in the intracellular. R05297 (EC 4.2.1.132, 4.2.1.80), no gene assigned.
- pyruvate + propanal <-> 4-hydroxy-2-oxohexanoate in the intracellular. R05298 (EC 4.1.3.-, 4.1.3.39), no gene assigned.